SRR9220662.asm1 (Gibbons-Lab/2021_microbiome_course_data): Inorganic polyphosphates metabolism
Organism: an organism or community that the file does not name
3 reactions and 2 genes.
The model file names no subsystems; reactions are grouped by the subsystem or pathway that their identifiers have in BiGG, VMH, KEGG or MetaCyc, so a group may be only a fragment of its pathway.

- H2O + Diphosphate → 2 Phosphate + H+ in the cytosol. Inorganic diphosphatase, encoded by k141_30_20.
- 47 GDP + Polyphosphate 50 → 47 GTP + Inorganic triphosphate in the cytosol. Polyphosphate utilization  GDP dependent, encoded by k141_145_7.
- 47 ATP + Inorganic triphosphate ⇌ 47 ADP + Polyphosphate 50 in the cytosol. Polyphosphate kinase  PolyP synthesis, encoded by k141_145_7.